Riboflavin metabolism in Blattabacterium sp. (Blattella germanica) str. Bge
Subsystem of KBase model GCF_000022605.2, a genome-scale metabolic model of Blattabacterium sp. (Blattella germanica) str. Bge. It holds 9 reactions and 5 genes.
The model file names no subsystems; reactions are grouped by the subsystem or pathway that their identifiers have in BiGG, VMH, KEGG or MetaCyc, so a group may be only a fragment of its pathway.

1. D-ribulose 5-phosphate formate-lyase (L-3,4-dihydroxybutan-2-one 4-phosphate-forming) (rxn05040_c0), EC 4.1.99.12
   D-Ribulose5-phosphate → Formate + H+ + 3-4-dihydroxy-2-butanone4-phosphate  (cytosol)
   Genes: BLBBGE_RS01585
   KEGG R07281

2. 5-amino-6-(D-ribitylamino)uracil butanedionetransferase (rxn03080_c0), EC 2.5.1.78
   4--1-D-Ribitylamino-5-aminouracil + 3-4-dihydroxy-2-butanone4-phosphate ⇌ 2 H2O + Phosphate + H+ + 6-7-Dimethyl-8--1-D-ribityllumazine  (cytosol)
   Genes: BLBBGE_RS02690
   KEGG R04457

3. 6,7-Dimethyl-8-(1-D-ribityl)lumazine:6,7-dimethyl-8-(1-D-ribityl)lumazine 2,3-butanediyltransferase (rxn00048_c0), EC 2.5.1.9
   H+ + 2 6-7-Dimethyl-8--1-D-ribityllumazine → Riboflavin + 4--1-D-Ribitylamino-5-aminouracil  (cytosol)
   Genes: BLBBGE_RS00375
   KEGG R00066

4. ATP:riboflavin 5'-phosphotransferase (rxn00392_c0), EC 2.7.1.26
   ATP + Riboflavin ⇌ ADP + FMN + H+  (cytosol)
   Genes: BLBBGE_RS00355
   KEGG R00549

5. ATP:FMN adenylyltransferase (rxn00122_c0), EC 2.7.7.2
   ATP + FMN → PPi + FAD  (cytosol)
   Genes: BLBBGE_RS00355
   KEGG R00161

6. GTP 7,8-8,9-dihydrolase (diphosphate-forming) (rxn00300_c0), EC 3.5.4.25
   3 H2O + GTP → PPi + Formate + 3 H+ + 2,5-Diamino-6-(5'-phosphoribosylamino)-4-pyrimidineone  (cytosol)
   Genes: BLBBGE_RS01585
   KEGG R00425

7. 2,5-Diamino-6-hydroxy-4-(5-phosphoribosylamino)-pyrimidine 2-aminohydrolase (rxn02475_c0), EC 3.5.4.26
   H2O + H+ + 2,5-Diamino-6-(5'-phosphoribosylamino)-4-pyrimidineone → NH3 + 5-Amino-6--5-phosphoribosylaminouracil  (cytosol)
   Genes: BLBBGE_RS00710
   KEGG R03459

8. 5-amino-6-(5-phosphoribitylamino)uracil:NADP+ 1'-oxidoreductase (rxn02474_c0), EC 1.1.1.193
   NADP + 5-Amino-6--5-phosphoribitylaminouracil ⇌ NADPH + H+ + 5-Amino-6--5-phosphoribosylaminouracil  (cytosol)
   Genes: BLBBGE_RS00710
   KEGG R03458

9. pyrimidine phosphatase (rxn05039_c0), EC 3.1.3.-, 3.1.3.104
   H2O + 5-Amino-6--5-phosphoribitylaminouracil → Phosphate + 4--1-D-Ribitylamino-5-aminouracil  (cytosol)
   KEGG R07280

Genes: BLBBGE_RS01585, BLBBGE_RS00355, BLBBGE_RS02690, BLBBGE_RS00375, BLBBGE_RS00710